One subsystem of 1100700.0 (lanl/friendlyNets), a genome-scale metabolic model of Limnohabitans sp. 2KL-3: 12 reactions and 48 genes.
The model file names no subsystems; reactions are grouped by the subsystem or pathway that their identifiers have in BiGG, VMH, KEGG or MetaCyc, so a group may be only a fragment of its pathway.

1. Octanoyl-CoA:oxygen 2-oxidoreductase, EC 1.3.3.6, 1.3.99.-, 1.3.99.13
   Octanoyl-CoA + FAD + H+ <=> (2E)-Octenoyl-CoA + FADH2  (cytosol)
   Genes: WP_089952522.1 or WP_089953183.1 or WP_089952811.1 or WP_089961969.1 or WP_089961507.1 or WP_089961136.1 or WP_089953566.1 or WP_089961410.1 or WP_089961944.1 or WP_089956236.1 or WP_089957276.1 or WP_089953019.1 or WP_089958369.1

2. (S)-3-Hydroxybutanoyl-CoA:NAD+ oxidoreductase, EC 1.1.1.211, 1.1.1.35
   NAD + (S)-3-Hydroxybutyryl-CoA <=> NADH + H+ + Acetoacetyl-CoA  (cytosol)
   Genes: WP_089951692.1 or WP_089959032.1 or WP_089953217.1 or WP_089954723.1 or WP_089961120.1 or WP_089962480.1 or WP_089962639.1 or WP_089956240.1 or WP_089961955.1 or WP_089961123.1 or WP_194944678.1 or WP_089956525.1 or WP_089953410.1 or WP_089958743.1 or WP_089956597.1 or WP_089961412.1 or WP_194944599.1 or WP_228769083.1 or WP_089961373.1 or WP_089959028.1 or WP_089957807.1 or WP_089953026.1 or WP_089953563.1 or WP_089957807.1 or WP_089961120.1

3. Acetyl-CoA:acetyl-CoA C-acetyltransferase, EC 2.3.1.9
   2 Acetyl-CoA <=> CoA + Acetoacetyl-CoA  (cytosol)
   Genes: WP_089961515.1 or WP_089956478.1 or WP_089952810.1 or WP_089957804.1 or WP_255350449.1 or WP_089952524.1 or WP_089961444.1 or WP_089953910.1 or WP_089956478.1 or WP_089952810.1 or WP_089957804.1 or WP_089956592.1 or WP_089952851.1

4. Lauroyl-CoA:(acceptor) 2,3-oxidoreductase, EC 1.3.3.6, 1.3.99.-, 1.3.99.13
   Lauroyl-CoA + FAD + H+ <=> (2E)-Dodecenoyl-CoA + FADH2  (cytosol)
   Genes: WP_089952522.1 or WP_089953183.1 or WP_089952811.1 or WP_089961969.1 or WP_089961507.1 or WP_089961136.1 or WP_089953566.1 or WP_089961410.1 or WP_089961944.1 or WP_089956236.1 or WP_089957276.1 or WP_089953019.1 or WP_089958369.1

5. Decanoyl-CoA:(acceptor) 2,3-oxidoreductase, EC 1.3.3.6, 1.3.99.-, 1.3.99.13
   Decanoyl-CoA + FAD + H+ <=> FADH2 + (2E)-Decenoyl-CoA  (cytosol)
   Genes: WP_089952522.1 or WP_089953183.1 or WP_089952811.1 or WP_089961969.1 or WP_089961507.1 or WP_089961136.1 or WP_089953566.1 or WP_089961410.1 or WP_089961944.1 or WP_089956236.1 or WP_089957276.1 or WP_089953019.1 or WP_089958369.1

6. Glutaryl-CoA:(acceptor) 2,3-oxidoreductase (decarboxylating), EC 1.3.99.7
   Glutaryl-CoA + FAD + H+ => Crotonyl-CoA + CO2 + FADH2  (cytosol)
   Genes: WP_089953183.1 or WP_089952811.1 or WP_089961969.1 or WP_089961507.1 or WP_089961136.1 or WP_089953566.1 or WP_089961410.1 or WP_089961944.1 or WP_089956236.1 or WP_062403789.1 or WP_089961407.1

7. Butanoyl-CoA:oxygen 2-oxidoreductase, EC 1.3.3.6, 1.3.8.1, 1.3.99.-
   Crotonyl-CoA + FADH2 => Butyryl-CoA + FAD + H+  (cytosol)
   Genes: WP_089952522.1 or WP_089953183.1 or WP_089952811.1 or WP_089961969.1 or WP_089961507.1 or WP_089961136.1 or WP_089953566.1 or WP_089961410.1 or WP_089961944.1 or WP_089956236.1

8. (S)-3-Hydroxybutanoyl-CoA hydro-lyase, EC 4.2.1.-, 4.2.1.17, 4.2.1.55
   (S)-3-Hydroxybutyryl-CoA <=> H2O + Crotonyl-CoA  (cytosol)
   Genes: WP_089951692.1 or WP_089959032.1 or WP_089953217.1 or WP_089954723.1 or WP_089961120.1 or WP_089962480.1 or WP_089962639.1 or WP_089956240.1 or WP_089961955.1 or WP_089961123.1 or WP_194944678.1 or WP_089956525.1 or WP_089953410.1 or WP_089958743.1 or WP_089956597.1 or WP_089961412.1 or WP_194944599.1 or WP_228769083.1 or WP_089961373.1 or WP_089959028.1 or WP_089957807.1 or WP_089953026.1

9. Tetradecanoyl-CoA:(acceptor) 2,3-oxidoreductase, EC 1.3.3.6, 1.3.99.-, 1.3.99.13
   FAD + H+ + Myristoyl-CoA <=> (2E)-Tetradecenoyl-CoA + FADH2  (cytosol)
   Genes: WP_089953183.1 or WP_089952811.1 or WP_089961969.1 or WP_089961507.1 or WP_089961136.1 or WP_089953566.1 or WP_089961410.1 or WP_089961944.1 or WP_089956236.1 or WP_089957276.1 or WP_089953019.1 or WP_089958369.1

10. (S)-3-Hydroxybutanoyl-CoA 3-epimerase, EC 5.1.2.3
   (S)-3-Hydroxybutyryl-CoA <=> (R)-3-Hydroxybutanoyl-CoA  (cytosol)
   Genes: WP_089953563.1 or WP_089957807.1

11. Palmitoyl-CoA:oxygen 2-oxidoreductase, EC 1.3.3.6, 1.3.8.9, 1.3.99.-
   FAD + H+ + Palmitoyl-CoA <=> FADH2 + (2E)-Hexadecenoyl-CoA  (cytosol)
   Genes: WP_089952522.1 or WP_089953183.1 or WP_089952811.1 or WP_089961969.1 or WP_089961507.1 or WP_089961136.1 or WP_089953566.1 or WP_089961410.1 or WP_089961944.1 or WP_089956236.1 or WP_089957276.1 or WP_089953019.1 or WP_089958369.1

12. Hexanoyl-CoA:(acceptor) 2,3-oxidoreductase, EC 1.3.3.6, 1.3.8.1, 1.3.99.-
   FAD + H+ + Hexanoyl-CoA <=> (2E)-Hexenoyl-CoA + FADH2  (cytosol)
   Genes: WP_089952522.1 or WP_089953183.1 or WP_089952811.1 or WP_089961969.1 or WP_089961507.1 or WP_089961136.1 or WP_089953566.1 or WP_089961410.1 or WP_089961944.1 or WP_089956236.1 or WP_089957276.1 or WP_089953019.1 or WP_089958369.1

Genes: WP_089952522.1, WP_089953183.1, WP_089952811.1, WP_089961969.1, WP_089961507.1, WP_089961136.1, WP_089953566.1, WP_089961410.1, WP_089961944.1, WP_089956236.1, WP_089957276.1, WP_089953019.1, WP_089958369.1, WP_089951692.1, WP_089959032.1, WP_089953217.1, WP_089954723.1, WP_089961120.1, WP_089962480.1, WP_089962639.1, WP_089956240.1, WP_089961955.1, WP_089961123.1, WP_194944678.1, WP_089956525.1, WP_089953410.1, WP_089958743.1, WP_089956597.1, WP_089961412.1, WP_194944599.1, WP_228769083.1, WP_089961373.1, WP_089959028.1, WP_089957807.1, WP_089953026.1, WP_089953563.1, WP_089961515.1, WP_089956478.1, WP_089952810.1, WP_089957804.1, WP_255350449.1, WP_089952524.1, WP_089961444.1, WP_089953910.1, WP_089956592.1, WP_089952851.1, WP_062403789.1, WP_089961407.1

Subsystem: Fatty Acid Degradation